One subsystem of Achromobacter xylosoxidans GCA_039674625.1 (cristalzucsd/Achromobacter_xylosoxidans), a genome-scale metabolic model of Achromobacter xylosoxidans: 11 reactions and 23 genes.
The model file names no subsystems; reactions are grouped by the subsystem or pathway that their identifiers have in BiGG, VMH, KEGG or MetaCyc, so a group may be only a fragment of its pathway.

- Fumarate + H2O <-> L-Malate in the cytoplasm. Fumarase (EC 4.2.1.2), encoded by G_MEN5398526__46__1 [MEN5398526.1] or G_MEN5398526__46__1 [MEN5398526.1] or G_MEN5398526__46__1 [MEN5398526.1].
- NAD+ + L-Malate <-> H+ + Oxaloacetate + NADH in the cytoplasm. Malate dehydrogenase (EC 1.1.1.37, 1.1.1.299), encoded by G_MEN5399235__46__1 [MEN5399235.1] or G_MEN5396666__46__1 [MEN5396666.1] or G_MEN5401393__46__1 [MEN5401393.1] or G_MEN5397033__46__1 [MEN5397033.1].
- Acetyl-CoA + H2O + Oxaloacetate -> H+ + Citrate + CoA in the cytoplasm. Citrate synthase (EC 2.3.3.16, 2.3.3.1, 2.3.3.3), encoded by G_MEN5396659__46__1 [MEN5396659.1].
- Citrate <-> H2O + Cis-Aconitate in the cytoplasm. Aconitase (half-reaction A, Citrate hydro-lyase) (EC 4.2.1.3), encoded by G_MEN5399041__46__1 [MEN5399041.1] or G_MEN5401357__46__1 [MEN5401357.1] or G_MEN5398075__46__1 [MEN5398075.1].
- H2O + Cis-Aconitate <-> Isocitrate in the cytoplasm. Aconitase (half-reaction B, Isocitrate hydro-lyase) (EC 4.2.1.3), encoded by G_MEN5399041__46__1 [MEN5399041.1] or G_MEN5401357__46__1 [MEN5401357.1] or G_MEN5398075__46__1 [MEN5398075.1].
- NADP+ + Isocitrate <-> 2-Oxoglutarate + NADPH + CO2 in the cytoplasm. Isocitrate dehydrogenase (NADP) (EC 1.1.1.42), encoded by G_MEN5396793__46__1 [MEN5396793.1] or G_MEN5399788__46__1 [MEN5399788.1].
- 2-Oxoglutarate + NAD+ + CoA -> NADH + CO2 + Succinyl-CoA in the cytoplasm. 2-Oxogluterate dehydrogenase (EC 1.2.1.52, 2.3.1.61, 1.8.1.4, 1.2.4.2), encoded by G_MEN5396648__46__1 [MEN5396648.1] or G_MEN5396647__46__1 [MEN5396647.1] or (G_MEN5396646__46__1 [MEN5396646.1] and G_MEN5398904__46__1 [MEN5398904.1] and G_MEN5398855__46__1 [MEN5398855.1] and G_MEN5397387__46__1 [MEN5397387.1] and G_MEN5398244__46__1 [MEN5398244.1]).
- ATP + Succinate + CoA <-> ADP + Phosphate + Succinyl-CoA in the cytoplasm. Succinyl-CoA synthetase (ADP-forming) (EC 6.2.1.5), encoded by G_MEN5396445__46__1 [MEN5396445.1] and G_MEN5396444__46__1 [MEN5396444.1].
- O2 + L-Malate -> Hydrogen peroxide + Oxaloacetate in the cytoplasm. Malate oxidase (EC 1.1.5.4), encoded by G_MEN5396853__46__1 [MEN5396853.1].
- L-Malate + Ubiquinone-8 -> Ubiquinol-8 + Oxaloacetate in the cytoplasm. Malate dehydrogenase (ubiquinone 8 as acceptor), encoded by G_MEN5396853__46__1 [MEN5396853.1].
- Fumarate + 2-Demethylmenaquinol 8 -> 2-Demethylmenaquinone 8 + Succinate in the cytoplasm. Fumarate reductase (EC 1.3.99.1), encoded by G_MEN5400131__46__1 [MEN5400131.1] or G_MEN5398211__46__1 [MEN5398211.1] or G_MEN5398211__46__1 [MEN5398211.1].

Subsystem: Citric Acid Cycle